GCA_042849935.1 (dienerlab/2026_strain_course): purine nucleobases degradation II (anaerobic)
Organism: an organism or community that the file does not name
13 reactions and 8 genes.

1. acetyl-CoA:phosphate acetyltransferase, EC 2.3.1.8
   Phosphate + Acetyl-CoA <-> CoA + Acetylphosphate  (cytosol)
   Genes: BAABZL010000001_1_2112 or BAABZL010000001_1_2810
   KEGG R00230; MetaNetX MNXR103319

2. ATP:acetate phosphotransferase, EC 2.7.2.1
   ATP + Acetate <-> ADP + Acetylphosphate  (cytosol)
   Genes: BAABZL010000001_1_2811 or BAABZL010000001_1_3536
   KEGG R00315; MetaNetX MNXR95269

3. 5,10-methylenetetrahydrofolate:NADP+ oxidoreductase, EC 1.5.1.5
   NADP + 5-10-Methylenetetrahydrofolate <-> NADPH + 5-10-Methenyltetrahydrofolate  (cytosol)
   Genes: BAABZL010000001_1_1449
   KEGG R01220; MetaNetX MNXR101749

4. 5,10-Methenyltetrahydrofolate 5-hydrolase(decyclizing), EC 3.5.4.9
   H2O + 5-10-Methenyltetrahydrofolate <-> H+ + 10-Formyltetrahydrofolate  (cytosol)
   Genes: BAABZL010000001_1_1449
   KEGG R01655; MetaNetX MNXR101748

5. ATP:propanoate phosphotransferase, EC 2.7.2.15, 2.7.2.1
   ATP + Propionate <-> ADP + Propionyl phosphate  (cytosol)
   Genes: BAABZL010000001_1_2811 or BAABZL010000001_1_3536
   KEGG R01353; MetaNetX MNXR106946

6. Guanine aminohydrolase, EC 3.5.4.3
   H2O + H+ + Guanine -> NH3 + XAN  (cytosol)
   Genes: BAABZL010000001_1_4348
   KEGG R01676; MetaNetX MNXR100464

7. pyruvate ferredoxin oxidoreductase, EC 1.2.7.1
   H+ + CO2 + Acetyl-CoA + 2 Reducedferredoxin <-> Pyruvate + CoA + 2 Oxidizedferredoxin  (cytosol)

8. 2-iminopropanoate deaminase, EC 3.5.99.10
   H2O + 2-iminiopropanoate -> Pyruvate + NH3  (cytosol)

9. L-serine ammonia-lyase, EC 4.3.1.19
   L-Serine -> Pyruvate + NH3  (cytosol)
   Genes: BAABZL010000001_1_5295
   KEGG R00220, R00223; MetaNetX MNXR104339

10. L-Serine hydro-lyase (deaminating), EC 4.3.1.17
   L-Serine <-> H2O + Dehydroalanine  (cytosol)
   Genes: BAABZL010000001_1_5295
   KEGG R00590; MetaNetX MNXR104344

11. 2-Aminoacrylate aminohydrolase, EC 4.3.1.17
   H2O + Dehydroalanine -> Pyruvate + NH3  (cytosol)
   Genes: BAABZL010000001_1_5295
   KEGG R08698; MetaNetX MNXR94778

12. 5,10-Methylenetetrahydrofolate:glycine hydroxymethyltransferase, EC 2.1.2.1
   H2O + Glycine + 5-10-Methylenetetrahydrofolate <-> L-Serine + Tetrahydrofolate  (cytosol)
   Genes: BAABZL010000001_1_1098
   KEGG R00945; MetaNetX MNXR100142

13. 5,10-methylenetetrahydromethanopterin:glycine hydroxymethyltransferase, EC 2.1.2.1
   L-Serine + H4MPT -> H2O + Glycine + 5,10-Methylenetetrahydromethanopterin  (cytosol)
   Genes: BAABZL010000001_1_1098 Closed in the default model.